One subsystem of NL_bin_10_pep (JianfengLiu1/Biohydrogen_GEMs_iMeta), a genome-scale metabolic model of an organism or community that the file does not name: 62 reactions and 43 genes.
The model file names no subsystems; reactions are grouped by the subsystem or pathway that their identifiers have in BiGG, VMH, KEGG or MetaCyc, so a group may be only a fragment of its pathway.

reaction | equation | compartment | EC | gene rule | PMID
4-amino-4-deoxychorismate synthase | Chorismate + L-Glutamine -> 4-amino-4-deoxychorismate + L-Glutamate | cytosol | 2.6.1.85 | NL_bin_10_GM000425 or NL_bin_10_GM001529 | -
4-aminobenzoate synthase | 4-amino-4-deoxychorismate -> 4-Aminobenzoate + H+ + Pyruvate | cytosol | 4.1.3.38 | NL_bin_10_GM001440 | -
Dihydropteroate synthase | 4-Aminobenzoate + 6-hydroxymethyl-dihydropterin pyrophosphate -> Dihydropteroate + Diphosphate | cytosol | 2.5.1.15 | NL_bin_10_GM000688 | -
Dihydrofolate synthase | ATP + Dihydropteroate + L-Glutamate -> ADP + 7,8-Dihydrofolate + H+ + Phosphate | cytosol | 6.3.2.12, 6.3.2.17 | NL_bin_10_GM001402 | -
Dihydrofolate reductase | 7,8-Dihydrofolate + H+ + NADPH <-> NADP+ + 5,6,7,8-Tetrahydrofolate | cytosol | 1.5.1.3 | NL_bin_10_GM001501 or NL_bin_10_GM001619 | -
1-deoxy-D-xylulose 5-phosphate synthase | Glyceraldehyde 3-phosphate + H+ + Pyruvate -> CO2 + 1-deoxy-D-xylulose 5-phosphate | cytosol | 2.2.1.7 | - | -
1-deoxy-D-xylulose reductoisomerase | 1-deoxy-D-xylulose 5-phosphate + H+ + NADPH -> 2-C-methyl-D-erythritol 4-phosphate + NADP+ | cytosol | 1.1.1.267 | NL_bin_10_GM001715 | -
2-C-methyl-D-erythritol 4-phosphate cytidylyltransferase | 2-C-methyl-D-erythritol 4-phosphate + CTP + H+ -> 4-(cytidine 5'-diphospho)-2-C-methyl-D-erythritol + Diphosphate | cytosol | 2.7.7.60 | NL_bin_10_GM001901 | -
4-(cytidine 5'-diphospho)-2-C-methyl-D-erythritol kinase | 4-(cytidine 5'-diphospho)-2-C-methyl-D-erythritol + ATP -> 2-phospho-4-(cytidine 5'-diphospho)-2-C-methyl-D-erythritol + ADP + H+ | cytosol | 2.7.1.148 | NL_bin_10_GM001817 | -
2-C-methyl-D-erythritol 2,4-cyclodiphosphate synthase | 2-phospho-4-(cytidine 5'-diphospho)-2-C-methyl-D-erythritol -> 2-C-methyl-D-erythritol 2,4-cyclodiphosphate + CMP | cytosol | 4.6.1.12 | NL_bin_10_GM001577 | -
Pyridoxine 5'-phosphate synthase | 1-deoxy-D-xylulose 5-phosphate + NAD+ + O-Phospho-4-hydroxy-L-threonine -> CO2 + 2 H2O + H+ + NADH + Pyridoxine 5'-phosphate + Phosphate | cytosol | - | NL_bin_10_GM001598 | -
Pyridoxine 5'-phosphate oxidase | O2 + Pyridoxine 5'-phosphate -> Hydrogen peroxide + Pyridoxal 5'-phosphate | cytosol | 1.4.3.5 | NL_bin_10_GM000566 | -
D-alanine transaminase | D-Alanine + Pyridoxal 5'-phosphate -> Pyridoxamine 5'-phosphate + Pyruvate | cytosol | - | NL_bin_10_GM000457 | -
Pyridoxamine 5'-phosphate oxidase | H2O + O2 + Pyridoxamine 5'-phosphate -> Hydrogen peroxide + Ammonium + Pyridoxal 5'-phosphate | cytosol | 1.4.3.5 | NL_bin_10_GM000566 | -
Alanine transaminase | L-Alanine + Pyridoxal 5'-phosphate -> Pyridoxamine 5'-phosphate + Pyruvate | cytosol | - | NL_bin_10_GM000457 | -
Thiazole phosphate synthesis | ATP + L-Cysteine + 1-deoxy-D-xylulose 5-phosphate + L-Tyrosine -> 4-Hydroxy-benzyl alcohol + 4-Methyl-5-(2-phosphoethyl)-thiazole + L-Alanine + AMP + CO2 + H2O + H+ + Diphosphate | cytosol | - | NL_bin_10_GM001172 | -
Thiamine-phosphate diphosphorylase | 2-Methyl-4-amino-5-hydroxymethylpyrimidine diphosphate + 4-Methyl-5-(2-phosphoethyl)-thiazole + H+ -> Diphosphate + Thiamin monophosphate | cytosol | 2.5.1.3 | - | -
Thiamine-phosphate kinase | ATP + Thiamin monophosphate -> ADP + Thiamine diphosphate | cytosol | 2.7.4.16 | NL_bin_10_GM001686 | -
O-Phospho-4-hydroxy-L-threonine:2-oxoglutarate aminotransferase | L-Glutamate + 2-Oxo-3-hydroxy-4-phosphobutanoate <-> 2-Oxoglutarate + O-Phospho-4-hydroxy-L-threonine | cytosol | 2.6.1.52 | NL_bin_10_GM001077 | -
S-adenosylmethione:2-demethylmenaquinone methyltransferase | 2-Demethylmenaquinone 8 + S-Adenosyl-L-methionine -> S-Adenosyl-L-homocysteine + H+ + Menaquinone 8 | cytosol | - | NL_bin_10_GM001134 | -
4-amino-2-methyl-5-phosphomethylpyrimidine synthetase | 5-amino-1-(5-phospho-D-ribosyl)imidazole + H2O + NAD+ -> 4-Amino-2-methyl-5-phosphomethylpyrimidine + 2 Formate + 3 H+ + NADH | cytosol | - | - | -
Phosphomethylpyrimidine kinase | 4-Amino-2-methyl-5-phosphomethylpyrimidine + ATP -> 2-Methyl-4-amino-5-hydroxymethylpyrimidine diphosphate + ADP | cytosol | 2.7.4.7 | - | -
3,4-Dihydroxy-2-butanone-4-phosphate synthase | D-Ribulose 5-phosphate -> 3,4-dihydroxy-2-butanone 4-phosphate + Formate | cytosol | 4.1.99.12 | NL_bin_10_GM001665 | -
Riboflavin synthase | 4-(1-D-Ribitylamino)-5-aminouracil + 3,4-dihydroxy-2-butanone 4-phosphate -> 6,7-Dimethyl-8-(1-D-ribityl)lumazine + 2 H2O + Phosphate | cytosol | 2.5.1.78, 2.5.1.9 | NL_bin_10_GM000077 or NL_bin_10_GM000773 or (NL_bin_10_GM000077 and NL_bin_10_GM000773) | -
Riboflavin synthase | 2 6,7-Dimethyl-8-(1-D-ribityl)lumazine -> 4-(1-D-Ribitylamino)-5-aminouracil + Riboflavin C17H20N4O6 | cytosol | 2.5.1.9 | NL_bin_10_GM000077 or NL_bin_10_GM000773 or (NL_bin_10_GM000077 and NL_bin_10_GM000773) | -
Riboflavin kinase | ATP + Riboflavin C17H20N4O6 -> ADP + FMN C17H19N4O9P + H+ | cytosol | 2.7.1.26 | NL_bin_10_GM000627 or NL_bin_10_GM001169 | -
FMN adenylyltransferase | ATP + FMN C17H19N4O9P + H+ -> FAD + Diphosphate | cytosol | 2.7.7.2 | NL_bin_10_GM000627 or NL_bin_10_GM001169 | -
1,4-dihydroxy-2-napthoyl-CoA synthase | H+ + O-Succinylbenzoyl-CoA -> 1,4-dihydroxy-2-napthoyl-CoA + H2O | cytosol | - | NL_bin_10_GM000803 | -
1,4-dihydroxy-2-napthoyl-CoA thioesterase | 1,4-dihydroxy-2-napthoyl-CoA + H2O -> CoA + 1,4-Dihydroxy-2-naphthoate + H+ | cytosol | - | NL_bin_10_GM000839 | -
1,4-dihydroxy-2-naphthoate octaprenyltransferase | 1,4-Dihydroxy-2-naphthoate + H+ + All-trans-Octaprenyl diphosphate -> 2-Demethylmenaquinol 8 + CO2 + Diphosphate | cytosol | 2.5.1.74 | NL_bin_10_GM000805 | -
S-adenosylmethione:2-demthylmenaquinole methyltransferase (menaquinone 8) | 2-Demethylmenaquinol 8 + S-Adenosyl-L-methionine -> S-Adenosyl-L-homocysteine + H+ + Menaquinol 8 | cytosol | 2.1.1.163 | NL_bin_10_GM001134 | -
1-hydroxy-2-methyl-2-(E)-butenyl 4-diphosphate reductase (dmpp) | 1-hydroxy-2-methyl-2-(E)-butenyl 4-diphosphate + H+ + NADH -> Dimethylallyl diphosphate + H2O + NAD+ | cytosol | 1.17.1.2 | NL_bin_10_GM001505 | -
Dimethylallyltranstransferase | Dimethylallyl diphosphate + Isopentenyl diphosphate -> Geranyl diphosphate + Diphosphate | cytosol | 2.5.1.1 | NL_bin_10_GM001306 or NL_bin_10_GM001852 | -
Geranyltranstransferase | Geranyl diphosphate + Isopentenyl diphosphate -> Farnesyl diphosphate + Diphosphate | cytosol | 2.5.1.10 | NL_bin_10_GM001306 or NL_bin_10_GM001852 | -
Octaprenyl pyrophosphate synthase | Farnesyl diphosphate + 5 Isopentenyl diphosphate -> All-trans-Octaprenyl diphosphate + 5 Diphosphate | cytosol | 2.5.1.90 | NL_bin_10_GM001852 | -
Undecaprenyl diphosphate synthase | Farnesyl diphosphate + 8 Isopentenyl diphosphate + H+ -> 8 Diphosphate + Undecaprenyl diphosphate | cytosol | 2.5.1.31 | - | -
Isopentenyl-diphosphate D-isomerase | Isopentenyl diphosphate <-> Dimethylallyl diphosphate | cytosol | 5.3.3.2 | NL_bin_10_GM000116 | -
Erythrose 4-phosphate dehydrogenase | D-Erythrose 4-phosphate + H2O + NAD+ <-> 4-Phospho-D-erythronate + 2 H+ + NADH | cytosol | 1.2.1.72 | NL_bin_10_GM001397 | -
Erythronate 4-phosphate (4per) dehydrogenase | 4-Phospho-D-erythronate + NAD+ <-> H+ + NADH + 2-Oxo-3-hydroxy-4-phosphobutanoate | cytosol | 1.1.1.290 | NL_bin_10_GM000008 | -
R01195 | Reduced ferredoxin + H+ + NADP+ -> Oxidized ferredoxin + NADPH | cytosol | - | - | -
Glutathione oxidoreductase | Oxidized glutathione + H+ + NADPH <-> 2 Reduced glutathione + NADP+ | cytosol | 1.8.1.7 | - | -
Glutathione hydralase (periplasmic) | Reduced glutathione + H2O -> Cys Gly + L-Glutamate | periplasm | 3.4.19.13 | - | -
GTP cyclohydrolase I | GTP + H2O -> 2-Amino-4-hydroxy-6-(erythro-1,2,3-trihydroxypropyl)dihydropteridine triphosphate + Formate + H+ | cytosol | 3.5.4.16 | - | -
Dihydroneopterin triphosphate pyrophosphatase | 2-Amino-4-hydroxy-6-(erythro-1,2,3-trihydroxypropyl)dihydropteridine triphosphate + H2O -> Dihydroneopterin monophosphate + H+ + Diphosphate | cytosol | 3.6.1.67 | NL_bin_10_GM000704 or NL_bin_10_GM001581 | -
Dihydroneopterin monophosphate dephosphorylase | Dihydroneopterin monophosphate + H2O -> Dihydroneopterin + Phosphate | cytosol | 3.6.1.- | NL_bin_10_GM001581 | -
Dihydroneopterin aldolase reversible | Dihydroneopterin <-> 6-hydroxymethyl dihydropterin + Glycolaldehyde | cytosol | 4.1.2.25 | NL_bin_10_GM001610 | -
GTP cyclohydrolase II (25drapp) | GTP + 3 H2O -> 2,5-Diamino-6-(ribosylamino)-4-(3H)-pyrimidinone 5'-phosphate + Formate + 2 H+ + Diphosphate | cytosol | 3.5.4.25 | NL_bin_10_GM001665 | -
Diaminohydroxyphosphoribosylaminopryrimidine deaminase (25drapp) | 2,5-Diamino-6-(ribosylamino)-4-(3H)-pyrimidinone 5'-phosphate + H2O + H+ -> 5-Amino-6-(5'-phosphoribosylamino)uracil + Ammonium | cytosol | 3.5.4.26 | - | -
5-amino-6-(5-phosphoribosylamino)uracil reductase | 5-Amino-6-(5'-phosphoribosylamino)uracil + H+ + NADPH -> 5-Amino-6-(5'-phosphoribitylamino)uracil + NADP+ | cytosol | 1.1.1.193 | - | -
Pyrimidine phosphatase | 5-Amino-6-(5'-phosphoribitylamino)uracil + H2O -> 4-(1-D-Ribitylamino)-5-aminouracil + Phosphate | cytosol | 3.1.3.-, 3.1.3.104 | NL_bin_10_GM000077 | -
GTP diphosphokinase | ATP + GTP -> AMP + Guanosine 3'-diphosphate 5'-triphosphate + H+ | cytosol | 2.7.6.5 | - | -
Guanosine 3'-diphosphate 5'-triphosphate 3'-diphosphatase | Guanosine 3'-diphosphate 5'-triphosphate + H2O -> GTP + Diphosphate | cytosol | 3.1.7.2 | NL_bin_10_GM001211 | -
Guanosine-5'-triphosphate,3'-diphosphate diphosphatase | Guanosine 3'-diphosphate 5'-triphosphate + H2O -> H+ + Phosphate + Guanosine 3',5'-bis(diphosphate) | cytosol | 3.6.1.11, 3.6.1.40 | - | -
Guanosine-3',5'-bis(diphosphate) 3'-diphosphatase | H2O + Guanosine 3',5'-bis(diphosphate) -> GDP + Diphosphate | cytosol | 3.1.7.2 | NL_bin_10_GM001211 | -
1-hydroxy-2-methyl-2-(E)-butenyl 4-diphosphate reductase (ipdp) | 1-hydroxy-2-methyl-2-(E)-butenyl 4-diphosphate + H+ + NADH -> H2O + Isopentenyl diphosphate + NAD+ | cytosol | 1.17.1.2 | NL_bin_10_GM001505 | -
Lipoyl-adenylate protein ligase | Lipoyl-AMP -> AMP + Lipoate (protein bound) | cytosol | - | NL_bin_10_GM000178 | -
NAD kinase | ATP + NAD+ -> ADP + H+ + NADP+ | cytosol | 2.7.1.23 | NL_bin_10_GM000863 | -
NAD synthase (nh3) | ATP + Deamino-NAD+ + Ammonium -> AMP + H+ + NAD+ + Diphosphate | cytosol | 6.3.1.5, 6.3.5.1 | NL_bin_10_GM001542 or NL_bin_10_GM001543 | -
Nicotinamide-nucleotide adenylyltransferase | ATP + H+ + NMN -> NAD+ + Diphosphate | cytosol | 2.7.7.1, 2.7.7.18 | NL_bin_10_GM001329 | -
Nicotinamidase | H2O + Nicotinamide -> Nicotinate + Ammonium | cytosol | 3.5.1.19 | NL_bin_10_GM000882 | -
Nicotinic acid mononucleotide pyrophosphorylase | ATP + H2O + Nicotinate + 5-Phospho-alpha-D-ribose 1-diphosphate -> ADP + Nicotinate D-ribonucleotide + Phosphate + Diphosphate | cytosol | 6.3.4.21 | NL_bin_10_GM000883 | -
Naphthoate synthase | O-Succinylbenzoyl-CoA -> CoA + 1,4-Dihydroxy-2-naphthoate | cytosol | 4.1.3.36 | NL_bin_10_GM000803 | -

Genes: NL_bin_10_GM001440, NL_bin_10_GM000425, NL_bin_10_GM001529, NL_bin_10_GM000457, NL_bin_10_GM001134, NL_bin_10_GM001817, NL_bin_10_GM001665, NL_bin_10_GM001501, NL_bin_10_GM001619, NL_bin_10_GM001402, NL_bin_10_GM000805, NL_bin_10_GM000803, NL_bin_10_GM000839, NL_bin_10_GM001610, NL_bin_10_GM000688, NL_bin_10_GM001306, NL_bin_10_GM001852, NL_bin_10_GM001505, NL_bin_10_GM001581, NL_bin_10_GM000704, NL_bin_10_GM001715, NL_bin_10_GM001397, NL_bin_10_GM000627, NL_bin_10_GM001169, NL_bin_10_GM001211, NL_bin_10_GM000116, NL_bin_10_GM000178, NL_bin_10_GM001577, NL_bin_10_GM001901, NL_bin_10_GM000863, NL_bin_10_GM001542, NL_bin_10_GM001543, NL_bin_10_GM000883, NL_bin_10_GM001329, NL_bin_10_GM000882, NL_bin_10_GM001077, NL_bin_10_GM000566, NL_bin_10_GM001598, NL_bin_10_GM000008, NL_bin_10_GM000077, NL_bin_10_GM000773, NL_bin_10_GM001172, NL_bin_10_GM001686

Subsystem: Cofactor and Prosthetic Group Biosynthesis